One subsystem of 380_genome (pavan-kumar-s/community_modelling), a genome-scale metabolic model of an organism or community that the file does not name: 6 reactions and 2 genes.

1. 4-Coumarate:CoA ligase (AMP-forming), EC 6.2.1.12
   ATP + CoA + 4-Coumarate → PPi + H+ + AMP + 4-Coumaroyl-CoA  (cytosol)
   Genes: NODE_5_125105_123012

2. Caffeate:CoA ligase (AMP-forming), EC 6.2.1.12
   ATP + CoA + Caffeate → PPi + H+ + AMP + Caffeoyl-CoA  (cytosol)
   Genes: NODE_5_125105_123012

3. Ferulate:CoA ligase (AMP-forming), EC 6.2.1.34
   ATP + CoA + Ferulate → PPi + H+ + AMP + Feruloyl-CoA  (cytosol)
   Genes: NODE_5_125102_123012

4. Sinapate:CoA ligase (AMP-forming), EC 6.2.1.12
   ATP + CoA + Sinapate → PPi + H+ + AMP + Sinapoyl-CoA  (cytosol)
   Genes: NODE_5_125105_123012

5. trans-Cinnamate:CoA ligase (AMP-forming), EC 6.2.1.12
   ATP + CoA + (E)-Cinnamate → PPi + H+ + AMP + Cinnamoyl-CoA  (cytosol)
   Genes: NODE_5_125105_123012

6. 4-coumarate:CoA ligase (AMP-forming), EC 6.2.1.12
   ATP + CoA + 5-Hydroxyferulate → PPi + AMP + 5-Hydroxyferuloyl-CoA  (cytosol)
   Genes: NODE_5_125105_123012

Genes: NODE_5_125105_123012, NODE_5_125102_123012

Subsystem: umbelliferone biosynthesis